Nucleotides in an organism or community that the file does not name
Subsystem of EhepatopenaeiTH1 (maureencarey/paradigm), a genome-scale metabolic model of an organism or community that the file does not name. It holds 4 reactions and 2 genes.
The model file names no subsystems; reactions are grouped by the subsystem or pathway that their identifiers have in BiGG, VMH, KEGG or MetaCyc, so a group may be only a fragment of its pathway.

1. Adenylate kinase
   CMP + CTP -> 2 CDP  (cytosol)
   Genes: EHP00_2029-t39_1-p1

2. Nucleoside-diphosphate kinase (ATP dIDP), EC 2.7.4.6
   ATP + DIDP; 2'-deoxyinosine-5'-diphosphate(3-) -> ADP + DITP(4-)  (cytosol)
   Genes: EHP00_568-t39_1-p1

3. Adenylate kinase (d form)
   DAMP + DATP -> 2 DADP  (cytosol)
   Genes: EHP00_2029-t39_1-p1

4. Adenylate kinase
   CTP + DCMP -> CDP + DCDP  (cytosol)
   Genes: EHP00_2029-t39_1-p1